Pathway: Flagellar assembly - Bdellovibrio sp. NC01
KEGG pathway bdc02040
Organism: Bdellovibrio sp. NC01 (Prokaryotes > Bacteria > Bdellovibrionota > Bdellovibrio)
Genes are placed on KEGG's reference pathway by orthology. The organism may not use every step.
Class: Cellular Processes > Cell motility

## Genes
* DOE51_16750: flagellar hook-basal body complex protein FliE [K02408]
* fliF (DOE51_16745): flagellar M-ring protein FliF [K02409]
* fliG (DOE51_16740): flagellar motor switch protein FliG [K02410]
* DOE51_16735: flagellar assembly protein [K02411]
* fliI (DOE51_16730): flagellum-specific ATP synthase FliI [K02412; EC 7.4.2.8]
* fliJ (DOE51_16725): flagellar export protein FliJ [K02413]
* DOE51_16715: flagellar hook-length control protein FliK [K02414]
* DOE51_05105: flagellar protein FliL [K02415]
* fliM (DOE51_16420): flagellar motor switch protein FliM [K02416]
* fliN (DOE51_16415): flagellar motor switch protein FliN [K02417]
* DOE51_16410: polar flagellar assembly protein FliO [K02418]
* fliP (DOE51_16405): flagellar biosynthetic protein FliP [K02419]
* fliQ (DOE51_16400): flagellar biosynthetic protein FliQ [K02420]
* fliR (DOE51_16395): flagellar biosynthetic protein FliR [K02421]
* flhA (DOE51_16385): flagellar biosynthesis protein FlhA [K02400]
* flhB (DOE51_16390): flagellar biosynthesis protein FlhB [K02401]
* flgA (DOE51_02695): flagella basal body P-ring formation protein FlgA [K02386]
* flgB (DOE51_16760): flagellar basal body rod protein FlgB [K02387]
* flgC (DOE51_16755): flagellar basal body rod protein FlgC [K02388]
* DOE51_16710: flagellar biosynthesis protein FlgD [K02389]
* DOE51_16700: flagellar hook protein FlgE [K02390]
* flgF (DOE51_02685): flagellar basal-body rod protein FlgF [K02391]
* flgG (DOE51_02690): flagellar basal-body rod protein FlgG [K02392]
* DOE51_02700: flagellar biosynthesis protein FlgH [K02393]
* flgI (DOE51_02705): flagellar biosynthesis protein FlgA [K02394]
* DOE51_02710: flagellar biosynthesis protein FlgJ [K02395]
* flgK (DOE51_02725): flagellar hook-associated protein FlgK [K02396]
* flgL (DOE51_02730): flagellar hook-associated protein 3 [K02397]
* DOE51_02200: flagellin FliC [K02406]
* DOE51_02210: flagellin FliC [K02406]
* DOE51_02990: flagellin FliC [K02406]
* DOE51_03000: flagellin FliC [K02406]
* DOE51_06555: flagellin FliC [K02406]
* DOE51_15305: flagellin FliC [K02406]
* DOE51_03020: flagellar hook associated protein [K02407]
* fliS (DOE51_03025): flagellar export chaperone FliS [K02422]
* DOE51_00720: flagellar motor protein [K02556]
* motA (DOE51_16050): flagellar motor stator protein MotA [K02556]
* DOE51_00725: chemotaxis protein MotB [K02557]
* DOE51_16045: chemotaxis protein MotB [K02557]
* flgM (DOE51_02715): flagellar biosynthesis anti-sigma factor FlgM [K02398]
* DOE51_01060: RNA polymerase sigma factor RpoD [K03086]
* rpoN (DOE51_04025): RNA polymerase sigma-54 factor [K03092]
* DOE51_16370: FliA/WhiG family RNA polymerase sigma factor [K02405]
